Lachnobacterium_bovis_NK4B19_[LacbovNK4B19_FD]-draft (thh32/MiMiC2): glutathione-mediated detoxification II
Organism: Lachnobacterium bovis NK4B19
7 reactions and 3 genes.

1. L-Cysteine hydrogen-sulfide-lyase (deaminating; pyruvate-forming) (rxn00566_c0), EC 4.4.1.1, 4.2.1.15
   H2O + L-Cysteine => H+ + Pyruvate + NH3 + H2S  (cytosol)
   Genes: scaffold00012_44131_43052 or scaffold00012_42950_41805 or scaffold00040_4271_5530

2. L-Cystine L-Cysteine-lyase (deaminating) (rxn01735_c0), EC 4.4.1.1, 4.2.1.15
   H2O + L-Cystine <=> Pyruvate + NH3 + Thiocysteine  (cytosol)
   Genes: scaffold00012_44131_43052 or scaffold00012_42950_41805 or scaffold00040_4271_5530

3. Cystathionine L-homocysteine-lyase (deaminating) (rxn00950_c0), EC 4.4.1.13, 4.4.1.6, 4.4.1.8
   H2O + Cystathionine => Pyruvate + NH3 + Homocysteine  (cytosol)
   Genes: scaffold00012_42950_41805

4. Selenocystathionine L-homocysteine-lyase (deaminating) (rxn03379_c0), EC 4.4.1.13, 4.4.1.6, 4.4.1.8
   H2O + Selenocystathionine => Pyruvate + NH3 + Selenohomocysteine  (cytosol)
   Genes: scaffold00012_42950_41805

5. S-Alkyl-L-cysteine alkylthiol-lyase (deaminating) (rxn06282_c0), EC 4.4.1.13, 4.4.1.6, 4.4.1.8
   H2O + H+ + S-Alkyl-L-cysteine => Pyruvate + NH3 + Alkyl thiol  (cytosol)
   Genes: scaffold00012_42950_41805

6. RS-CH2-CH(NH3+)COO- thiol-lyase (deaminating) (rxn06404_c0), EC 4.4.1.13, 4.4.1.6, 4.4.1.8
   H2O + H+ + S-Aryl-L-cysteine => Pyruvate + NH3 + RSH  (cytosol)
   Genes: scaffold00012_42950_41805

7. L-cystathionine L-homocysteine-lyase (deaminating; pyruvate-forming) (rxn15166_c0), EC 4.4.1.13, 4.4.1.6, 4.4.1.8
   H2O + (2R)-2-azaniumyl-4-{[(2R)-2-azaniumyl-2-carboxylatoethyl]sulfanyl}butanoate => Pyruvate + NH3 + Homocysteine  (cytosol)
   Genes: scaffold00012_42950_41805